One subsystem of Lactobacillus gallinarum strain An115 (Tjmoutinho/Lactobacillus), a genome-scale metabolic model of Lactobacillus gallinarum: 8 reactions and 5 genes.
The model file names no subsystems; reactions are grouped by the subsystem or pathway that their identifiers have in BiGG, VMH, KEGG or MetaCyc, so a group may be only a fragment of its pathway.

1. D-ribulose 5-phosphate formate-lyase (L-3,4-dihydroxybutan-2-one 4-phosphate-forming), EC 4.1.99.12
   D-Ribulose5-phosphate => Formate + H+ + 3-4-dihydroxy-2-butanone4-phosphate  (cytosol)
   Genes: 52242_._7_._peg_._926 and 52242_._7_._peg_._926

2. 5-amino-6-(D-ribitylamino)uracil butanedionetransferase, EC 2.5.1.78
   4--1-D-Ribitylamino-5-aminouracil + 3-4-dihydroxy-2-butanone4-phosphate <=> 2 H2O + Phosphate + H+ + 6-7-Dimethyl-8--1-D-ribityllumazine  (cytosol)
   Genes: 52242_._7_._peg_._927

3. 6,7-Dimethyl-8-(1-D-ribityl)lumazine:6,7-dimethyl-8-(1-D-ribityl)lumazine 2,3-butanediyltransferase, EC 2.5.1.9
   H+ + 2 6-7-Dimethyl-8--1-D-ribityllumazine => Riboflavin + 4--1-D-Ribitylamino-5-aminouracil  (cytosol)
   Genes: 52242_._7_._peg_._925

4. ATP:riboflavin 5'-phosphotransferase, EC 2.7.1.26
   ATP + Riboflavin <=> ADP + FMN + H+  (cytosol)
   Genes: 52242_._7_._peg_._1678 and 52242_._7_._peg_._1678

5. ATP:FMN adenylyltransferase, EC 2.7.7.2
   ATP + FMN => PPi + FAD  (cytosol)
   Genes: 52242_._7_._peg_._1678 and 52242_._7_._peg_._1678

6. GTP 7,8-8,9-dihydrolase (diphosphate-forming), EC 3.5.4.25
   3 H2O + GTP => PPi + Formate + 3 H+ + 2,5-Diamino-6-(5'-phosphoribosylamino)-4-pyrimidineone  (cytosol)
   Genes: 52242_._7_._peg_._926

7. 2,5-Diamino-6-hydroxy-4-(5-phosphoribosylamino)-pyrimidine 2-aminohydrolase, EC 3.5.4.26
   H2O + H+ + 2,5-Diamino-6-(5'-phosphoribosylamino)-4-pyrimidineone => NH3 + 5-Amino-6--5-phosphoribosylaminouracil  (cytosol)
   Genes: 52242_._7_._peg_._924 and 52242_._7_._peg_._924

8. 5-amino-6-(5-phosphoribitylamino)uracil:NADP+ 1'-oxidoreductase, EC 1.1.1.193
   NADP + 5-Amino-6--5-phosphoribitylaminouracil <=> NADPH + H+ + 5-Amino-6--5-phosphoribosylaminouracil  (cytosol)
   Genes: 52242_._7_._peg_._924 or 52242_._7_._peg_._924

Genes: 52242_._7_._peg_._926, 52242_._7_._peg_._1678, 52242_._7_._peg_._927, 52242_._7_._peg_._925, 52242_._7_._peg_._924

Subsystem: Riboflavin metabolism